Organism: Mus musculus
Category: Metabolic
Propagated by homology from PW017859

Description
A triglyceride (TG, triacylglycerol, TAG, or triacylglyceride) is an ester derived from glycerol and three fatty acids. Triglycerides are the main constituents of body fat in humans and other animals, as well as vegetable fat. They are also present in the blood to enable the bidirectional transference of adipose fat and blood glucose from the liver, and are a major component of human skin oils (Wikipedia). De novo biosynthesis of triglycerides is also known as the phosphatidic acid pathway, and it is mainly associated with the liver and adipose tissue. All membrane-localized enzymes are coloured dark green in the image. First, dihydroxyacetone phosphate (or glycerone phosphate) from glycolysis is used by the cytosolic enzyme glycerol-3-phosphate dehydrogenase [NAD(+)] to synthesize sn-glycerol 3-phosphate. Second, the mitochondrial outer membrane enzyme glycerol-3-phosphate acyltransferase esterifies an acyl-group to the sn-1 position of sn-glycerol 3-phosphate to form 1-acyl-sn-glycerol 3-phosphate (lysophosphatidic acid or LPA). The next three steps are localized to the endoplasmic reticulum membrane. The enzyme 1-acyl-sn-glycerol-3-phosphate acyltransferase converts LPA into phosphatidic acid (1,2-diacyl-sn-glycerol 3-phosphate) by esterifying an acyl-group to the sn-2 position of the glycerol backbone. Next, magnesium-dependent phosphatidate phosphatase catalyzes the conversion of phosphatidic acid into diacylglycerol. Last, the enzyme diacylglycerol O-acyltransferase synthesizes triacylglycerol from diacylglycerol and a fatty acyl-CoA.

Steps
1. NADH + Dihydroxyacetone phosphate + Hydrogen Ion => NAD + Glycerol 3-phosphate; enzyme: Glycerol-3-phosphate dehydrogenase [NAD(+)], cytoplasmic (Gpd1)
2. Pentadecanoyl-CoA + Glycerol 3-phosphate => Coenzyme A + LPA(15:0/0:0); enzyme: Glycerol-3-phosphate acyltransferase 1, mitochondrial (Gpam)
3. Transport: LPA(15:0/0:0) [Mitochondrial Outer Membrane] => LPA(15:0/0:0) [Endoplasmic Reticulum Membrane]
4. Palmityl-CoA + LPA(15:0/0:0) => Coenzyme A + PA(15:0/16:0); enzyme: 1-acyl-sn-glycerol-3-phosphate acyltransferase beta (Agpat2)
5. Water + PA(15:0/16:0) => DG(15:0/16:0/0:0) + Phosphate; enzyme: Phosphatidate phosphatase LPIN1 (Lpin1)
6. DG(15:0/16:0/0:0) + Oleoyl-CoA => Coenzyme A + TG(15:0/16:0/18:1(9Z)); enzyme: Diacylglycerol O-acyltransferase 1 (Dgat1)

Linked pathways
Glycolysis via Dihydroxyacetone phosphate

Proteins
Diacylglycerol O-acyltransferase 1 (Dgat1, Q9Z2A7); Glycerol-3-phosphate acyltransferase 1, mitochondrial (Gpam, Q61586); Phosphatidate phosphatase LPIN1 (Lpin1, Q91ZP3); 1-acyl-sn-glycerol-3-phosphate acyltransferase beta (Agpat2, Q8K3K7); Glycerol-3-phosphate dehydrogenase [NAD(+)], cytoplasmic (Gpd1, P13707)

Metabolites
Coenzyme A; DG(15:0/16:0/0:0); Dihydroxyacetone phosphate; Glycerol 3-phosphate; Hydrogen Ion; LPA(15:0/0:0); NAD; NADH; Oleoyl-CoA; PA(15:0/16:0); Palmityl-CoA; Pentadecanoyl-CoA; Phosphate; TG(15:0/16:0/18:1(9Z)); Water

References
PMID 8944226

Pathway: De Novo Triacylglycerol Biosynthesis TG(15:0/16:0/18:1(9Z)) (SMP0064775, PW065785)